Cardiolipin Biosynthesis CL(a-13:0/i-22:0/i-16:0/i-13:0)[rac] (PW512722)

Organism: Homo sapiens
Category: Metabolic

Reactions among these elements:
1. Dihydroxyacetone phosphate + NADH => Glycerol 3-phosphate + NAD; catalysed by Glycerol-3-phosphate dehydrogenase [NAD(+)], cytoplasmic (GPD1)
2. Anteisotridecanoyl-CoA + Glycerol 3-phosphate => Coenzyme A + LysoPA(a-13:0/0:0); catalysed by Glycerol-3-phosphate acyltransferase (GPAM)
3. LysoPA(a-13:0/0:0) + Isodocosanoyl-CoA => PA(a-13:0/i-22:0) + Coenzyme A; catalysed by 1-Acyl-sn-glycerol-3-phosphate acyltransferase epsilon (AGPAT5)
4. Cytidine triphosphate + PA(a-13:0/i-22:0) => Pyrophosphate + CDP-DG(a-13:0/i-22:0); catalysed by Phosphatidate cytidylyltransferase 2 (CDS2)
5. CDP-DG(a-13:0/i-22:0) + Glycerol 3-phosphate => PGP(a-13:0/i-22:0) + Cytidine monophosphate; catalysed by CDP-diacylglycerol--glycerol-3-phosphate 3-phosphatidyltransferase, mitochondrial (PGS1)

Proteins:
Glycerol-3-phosphate dehydrogenase [NAD(+)], cytoplasmic (GPD1, P21695); 1-Acyl-sn-glycerol-3-phosphate acyltransferase epsilon (AGPAT5, Q9NUQ2); Phosphatidate cytidylyltransferase 2 (CDS2, O95674); CDP-diacylglycerol--glycerol-3-phosphate 3-phosphatidyltransferase, mitochondrial (PGS1, Q32NB8); Phosphatidylglycerophosphatase and protein-tyrosine phosphatase 1 (PTPMT1, Q8WUK0); Cardiolipin synthase (CRLS1, Q9UJA2); Glycerol-3-phosphate acyltransferase

Genes in the diagram:
GPAM

Metabolites:
Anteisotridecanoyl-CoA; CDP-DG(a-13:0/i-22:0); CDP-DG(i-16:0/i-13:0); Coenzyme A; Cytidine monophosphate; Cytidine triphosphate; Dihydroxyacetone phosphate; Glycerol 3-phosphate; Hydrogen Ion; Isodocosanoyl-CoA; LysoPA(a-13:0/0:0); NAD; NADH; PA(a-13:0/i-22:0); PG(16:0/16:0); PGP(a-13:0/i-22:0); Phosphate; Pyrophosphate; Water

Description:
Cardiolipin (CL) is an important component of the inner mitochondrial membrane where it constitutes about 20% of the total lipid composition. It is essential for the optimal function of numerous enzymes that are involved in mitochondrial energy metabolism (Wikipedia). Cardiolipin biosynthesis occurs mainly in the mitochondria, but there also exists an alternative synthesis route for CDP-diacylglycerol that takes place in the endoplasmic reticulum. This second route may supplement this pathway. All membrane-localized enzymes are coloured dark green in the image. First, dihydroxyacetone phosphate (or glycerone phosphate) from glycolysis is used by the cytosolic enzyme glycerol-3-phosphate dehydrogenase [NAD(+)] to synthesize sn-glycerol 3-phosphate. Second, the mitochondrial outer membrane enzyme glycerol-3-phosphate acyltransferase esterifies an acyl-group to the sn-1 position of sn-glycerol 3-phosphate to form 1-acyl-sn-glycerol 3-phosphate (lysophosphatidic acid or LPA). Third, the enzyme 1-acyl-sn-glycerol-3-phosphate acyltransferase converts LPA into phosphatidic acid (PA or 1,2-diacyl-sn-glycerol 3-phosphate) by esterifying an acyl-group to the sn-2 position of the glycerol backbone. PA is then transferred to the inner mitochondrial membrane to continue cardiolipin synthesis. Fourth, magnesium-dependent phosphatidate cytidylyltransferase catalyzes the conversion of PA into CDP-diacylglycerol. Fifth, CDP-diacylglycerol--glycerol-3-phosphate 3-phosphatidyltransferase synthesizes phosphatidylglycerophosphate (PGP). Sixth, phosphatidylglycerophosphatase and protein-tyrosine phosphatase dephosphorylates PGP to form phosphatidylglycerol (PG). Last, cardiolipin synthase catalyzes the synthesis of cardiolipin by transferring a phosphatidyl group from a second CDP-diacylglycerol to PG. It requires a divalent metal cation cofactor.

References:
PMID 16678169, PMID 21173190, PMID 22409430, PMID 18238778